Transport, Outer Membrane in an organism or community that the file does not name
Subsystem of SRR9206338.asm1 (Gibbons-Lab/2021_microbiome_course_data), a genome-scale metabolic model of an organism or community that the file does not name. It holds 22 reactions and 7 genes.
The model file names no subsystems; reactions are grouped by the subsystem or pathway that their identifiers have in BiGG, VMH, KEGG or MetaCyc, so a group may be only a fragment of its pathway.

1. 1,4-alpha-D-glucan transport via diffusion (extracellular to periplasm) irreversible (14GLUCANtexi), EC 2.4.1.161
   1,4-alpha-D-glucan [extracellular space] => 1,4-alpha-D-glucan [periplasm]

2. Ampicilin transport  extracellular (APCtex)
   Ampicillin [extracellular space] <=> Ampicillin [periplasm]

3. L Carnosine transport via diffusion  extracellular to periplasm (CARNtex)
   L-Carnosine [extracellular space] <=> L-Carnosine [periplasm]

4. Chloramphenicol transport via TolC system (CMtpp)
   Chloramphenicol [periplasm] + H+ [periplasm] => Chloramphenicol [extracellular space] + H+ [cytosol]
   Genes: k141_68_214 or (k141_29_71 and k141_49_47) or (k141_19_106 and k141_29_71 and k141_49_45)

5. Deoxyadenosine transport via diffusion (extracellular to periplasm) (DADNtex)
   Deoxyadenosine [extracellular space] <=> Deoxyadenosine [periplasm]

6. Deoxycytidine transport via diffusion (extracellular to periplasm) (DCYTtex)
   Deoxycytidine [extracellular space] <=> Deoxycytidine [periplasm]

7. Doxorubicin transport via TolC system (DOXRBCNtpp)
   Doxorubicin [periplasm] + H+ [periplasm] => Doxorubicin [extracellular space] + H+ [cytosol]
   Genes: k141_29_71 and k141_49_47

8. Deoxyuridine transport via diffusion (extracellular to periplasm) (DURItex)
   Deoxyuridine [extracellular space] <=> Deoxyuridine [periplasm]

9. Ferric-dicitrate transport via ton system (extracellular) (FE3DCITtonex)
   Fe(III)dicitrate [extracellular space] + H+ [periplasm] => Fe(III)dicitrate [periplasm] + H+ [cytosol]
   Genes: k141_45_60

10. Fe-enterobactin transport via ton system (extracellular) (FEENTERtonex)
   Fe-enterobactin [extracellular space] + H+ [periplasm] => Fe-enterobactin [periplasm] + H+ [cytosol]
   Genes: k141_45_60

11. Fusidic acid transport via TolC system (FUSAtpp)
   Fusidic acid [periplasm] + H+ [periplasm] => Fusidic acid [extracellular space] + H+ [cytosol]
   Genes: k141_29_71 and k141_49_47

12. Inosine transport via diffusion (extracellular to periplasm) (INStex)
   Inosine [extracellular space] <=> Inosine [periplasm]

13. M xylene  outer membrane porin transport (M_Xylt1)
   M-Xylene [extracellular space] <=> M-Xylene [periplasm]

14. Pentasulfonate transport via diffusion  extracellular to periplasm (PENTSOtex)
   Pentanesulfonate [extracellular space] <=> Pentanesulfonate [periplasm]

15. Heme ton dependend transport system  extracellular to periplasm (PHEMEtonex)
   H+ [periplasm] + Protoheme [extracellular space] => H+ [cytosol] + Protoheme [periplasm]
   Genes: k141_48_32

16. P xylene  outer membrane porin transport (P_Xylt1)
   P-methyltoluene [extracellular space] <=> P-methyltoluene [periplasm]

17. Salmochelin S4 Fe III transport via ton system extracellular (SALCHS4FEtonex)
   H+ [periplasm] + Salmochelin-S4-Fe-III [extracellular space] => H+ [cytosol] + Salmochelin-S4-Fe-III [periplasm]
   Genes: k141_48_32

18. Trinitrotoluene transport via diffusion  extracellular to periplasm  irreversible (TNTtex)
   2 4 6 Trinitrotoluene [extracellular space] => 2 4 6 Trinitrotoluene [periplasm]

19. Toluene  outer membrane porin transport (TOLtex)
   Toluene [extracellular space] <=> Toluene [periplasm]

20. Tetracycline transport via TolC system (TTRCYCtpp)
   H+ [periplasm] + Tetracycline [periplasm] => H+ [cytosol] + Tetracycline [extracellular space]
   Genes: k141_68_214 or (k141_29_71 and k141_49_47) or (k141_19_106 and k141_29_71 and k141_49_45)

21. Novobiocin transport via diffusion (extracellular to periplasm) (NOVBCNtex)
   Novobiocin [extracellular space] <=> Novobiocin [periplasm]
   Genes: none (spontaneous)

22. Novobiocin transport via TolC system (NOVBCNtpp)
   H+ [periplasm] + Novobiocin [periplasm] => H+ [cytosol] + Novobiocin [extracellular space]
   Genes: k141_29_71 and k141_49_47

Genes: k141_68_214, k141_29_71, k141_49_47, k141_19_106, k141_49_45, k141_45_60, k141_48_32